One subsystem of BO (cumbof/muODE), a genome-scale metabolic model of an organism or community that the file does not name: 3 reactions and 2 genes.

reaction | equation | compartment | EC | gene rule | PMID
ATP:L-glutamate 5-phosphotransferase | ATP + L-Glutamate <=> ADP + L-Glutamyl 5-phosphate | cytosol | 2.7.2.11 | CP012938_1_3762 | -
L-glutamate-5-semialdehyde:NADP+ 5-oxidoreductase (phosphorylating) | H+ + NADPH + L-Glutamyl 5-phosphate => Phosphate + NADP + L-Glutamate5-semialdehyde | cytosol | 1.2.1.41 | CP012938_1_3759 | -
(S)-4-Amino-5-oxopentanoate:NADP+ 5-oxidoreductase | NADPH + L-Glutamyl 1-phosphate => Phosphate + NADP + L-Glutamate1-semialdehyde | cytosol | 1.2.1.41 | CP012938_1_3759 | -

Genes: CP012938_1_3762, CP012938_1_3759

Subsystem: L-proline biosynthesis I